Sterol Biosynthesis in Limosilactobacillus reuteri
Subsystem of Lreu_ca_standardlized (Lactobacillus_reuteri_MM41A_GEM), a genome-scale metabolic model of Limosilactobacillus reuteri. It holds 7 reactions and 4 genes.
The model file names no subsystems; reactions are grouped by the subsystem or pathway that their identifiers have in BiGG, VMH, KEGG or MetaCyc, so a group may be only a fragment of its pathway.

reaction | equation | compartment | EC | gene rule | PMID
HMGCOAR: Hydroxymethylglutaryl CoA reductase (ir) | 2 H+ + Hydroxymethylglutaryl CoA C27H39N7O20P3S + 2 NADPH -> CoA + R Mevalonate + 2 NADP+ | cytosol | 1.1.1.34 | G_MBLCLPDI_00223 | -
MEVK1: Mevalonate kinase  atp | ATP + R Mevalonate -> R 5 Phosphomevalonate + ADP + H+ | cytosol | 2.7.1.36 | G_MBLCLPDI_01002 | -
PMEVK: Phosphomevalonate kinase | R 5 Phosphomevalonate + ATP -> R 5 Diphosphomevalonate + ADP | cytosol | 2.7.4.2 | G_MBLCLPDI_01000 | -
DPMVD: Diphosphomevalonate decarboxylase | R 5 Diphosphomevalonate + ATP -> ADP + CO2 + Isopentenyl diphosphate + Phosphate | cytosol | 4.1.1.33 | G_MBLCLPDI_01001 | -
MEVK2: Mevalonate kinase  ctp | CTP + R Mevalonate -> R 5 Phosphomevalonate + CDP + H+ | cytosol | 2.7.1.36 | G_MBLCLPDI_01002 | -
MEVK3: Mevalonate kinase  gtp | GTP + R Mevalonate -> R 5 Phosphomevalonate + GDP + H+ | cytosol | 2.7.1.36 | G_MBLCLPDI_01002 | -
MEVK4: Mevalonate kinase  utp | R Mevalonate + UTP -> R 5 Phosphomevalonate + H+ + UDP | cytosol | 2.7.1.36 | G_MBLCLPDI_01002 | -